Lysine degradation in Acinetobacter beijerinckii CIP 110307
Subsystem of 1217648.3 (emmamglass/ProbioticsAndWomensHealth), a genome-scale metabolic model of Acinetobacter beijerinckii CIP 110307. It holds 4 reactions and 4 genes.
The model file names no subsystems; reactions are grouped by the subsystem or pathway that their identifiers have in BiGG, VMH, KEGG or MetaCyc, so a group may be only a fragment of its pathway.
Identifiers like ajn:BVL33_02415 are KEGG genes, often of other species, which seem to stand in for this genome's matching genes.

1. glutarate-semialdehyde:NAD+ oxidoreductase (rxn01729_c), EC 1.2.1.20
   5-Oxopentanoate + H2O + NAD <=> Glutarate + NADH + 2 H+  (cytosol)
   Genes: ajn:BVL33_02415

2. L-Lysine 2,3-aminomutase (rxn00321_c), EC 5.4.3.2
   L-Lysine <=> L-beta-Lysine  (cytosol)
   Genes: tgr:Tgr7_1231

3. L-lysine 6-monooxygenase (NADPH) (rxn17089_c), EC 1.14.13.59
   NADPH + O2 + L-Lysine => H2O + NADP + N6-Hydroxy-L-lysine  (cytosol)
   Genes: aid:CTZ23_10465

4. Acetyl-CoA:N6-hydroxy-L-lysine 6-acetyltransferase (rxn02266_c), EC 2.3.1.102
   N6-Hydroxy-L-lysine + Acetyl-CoA => N6-Acetyl-N6-hydroxylysine + CoA  (cytosol)
   Genes: aug:URS_1779

Genes: ajn:BVL33_02415, aug:URS_1779, tgr:Tgr7_1231, aid:CTZ23_10465